Organism: Escherichia coli
Category: Metabolic

## Summary
Phospholipids are membrane components in E. coli. The major phospholipids of E. coli are phosphatidylethanolamine, phosphatidylglycerol and cardiolipin. All phospholipids contain sn-glycerol-3-phosphate esterified with fatty acids at the sn-1 and sn-2 positions. The reaction starts from a glycerone phosphate (dihydroxyacetone phosphate) produced in glycolysis. The glycerone phosphate is transformed to a sn-glycerol 3-phosphate (glycerol 3 phosphate) by NADPH driven glycerol-3-phosphate dehydrogenase. Sn-glycerol 3-phosphate is transformed to a 1-acyl-sn-glycerol 3-phosphate(1-oleyl-2-lyso-phosphatidate , 1-palmitoylglycerol 3-phosphate , 1-stearoyl-sn-glycerol 3-phosphate). This can be achieve by a sn-glycerol-3-phosphate 1-0-acyltransferase that interacts either with a long-chain acyl-CoA or with an acyl-[acp]. The 1-acyl-sn-glycerol 3-phosphate is transformed into a 1,2-diacyl-sn-glycerol 3-phosphate through a 1-acylglycerol-3-phosphate O-acyltransferase. This compound is then converted into a CPD-diacylglycerol through a CTP (phosphatidate cytididyltransferase. CPD-diacylglycerol can be transformed either to a L-1-phosphatidylserine or a L-1-phosphatidylglycerol-phosphate through a phosphatidylserine synthase or a phosphatidylglycerophosphate synthase respectively. The L-1-phosphatidylserine transforms into L-1-phosphatidylethanolamine through a phosphatidylserine decarboxylase, o the other hand L-1-phosphatidylglycerol-phosphate gets transformed into a L-1-phosphatidyl-glycerol through a phosphatidylglycerophosphatase. These 2 products combines produce a cardiolipin and a ethanolamine. The L-1 phosphatidyl-glycerol can also interact with cardiolipin synthase resulting in a glycerol and a cardiolipin.

## References
PMID 26443744

Pathway: Phospholipid Biosynthesis CL(10:0/16:1(11Z)/20:1(13Z)/20:1(13Z)) (PW757012)